AGORA2 Escherichia coli KTE207: Valine, leucine, and isoleucine metabolism
Organism: Escherichia coli KTE207
32 reactions and 42 genes.

reaction | equation | compartment | EC | gene rule | PMID
acyl-CoA dehydrogenase (Isobutiryl-CoA) | 2 isobutyryl-CoA(4-) + O2 → 2 2-Methylprop-2-enoyl-CoA + 2 H2O | cytosol | 1.3.8.1 | A15O_RS18590 | -
(2S)-alpha-Leucine 2,3-aminomutase | L-leucine ⇌ (3R)-beta-Leucine | cytosol | - | WP_001298341.1 or A15O_RS08235 | -
dihydroxy-acid dehydratase (2,3-dihydroxy-3-methylbutanoate) | (R)-2,3-Dihydroxy-3-methylbutanoate → 3-methyl-2-oxobutanoate + H2O | cytosol | 4.2.1.9 | 1181753.3.4755.peg | -
3-methyl-2-oxobutanoate synthase | 3-Carboxy-3-hydroxy-4-methylpentanoate + CoA + H+ ⇌ 3-methyl-2-oxobutanoate + Acetyl-CoA + H2O | cytosol | 2.3.3.13, 4.1.3.12 | 1181753.3.783.peg | -
Valine Transaminase | 2-Oxoglutarate + L-valine ⇌ 3-methyl-2-oxobutanoate + L-glutamate | cytosol | 2.6.1.42, 2.6.1.6 | 1181753.3.4754_18.peg | -
Valine-pyruvate aminotransferase, reversible | Pyruvate + L-valine ⇌ 3-methyl-2-oxobutanoate + L-alanine | cytosol | 2.6.1.66 | 1181753.3.4563.peg | -
Isoleucine Transaminase | 2-Oxoglutarate + L-isoleucine ⇌ 3-methyl-2-oxopentanoate + L-glutamate | cytosol | 2.6.1.42 | 1181753.3.4754_18.peg | -
2-oxoisovalerate dehydrogenase (acylating; 3-methyl-2-oxopentanoate) | 3-methyl-2-oxopentanoate + CoA + NAD+ → 2-methylbutanoyl-CoA(4-) + CO2 + NADH | cytosol | 1.2.1.25 | - | -
(S)-2-methylbutanoyl-CoA:oxygen 2,3-oxidoreductase | 2 2-methylbutanoyl-CoA(4-) + O2 → 2 2-methylcrotonoyl-CoA(4-) + 2 H2O | cytosol | 1.3.8.1 | A15O_RS18590 | -
Leucine Transaminase | 2-Oxoglutarate + L-leucine ⇌ 4-methyl-2-oxopentanoate + L-glutamate | cytosol | 2.6.1.42, 2.6.1.6, 2.6.1.67 | 1181753.3.4754_18.peg | -
2-oxoisovalerate dehydrogenase (acylating; 4-methyl-2-oxopentaoate) | 4-methyl-2-oxopentanoate + CoA + NAD+ ⇌ CO2 + Isovaleryl-CoA + NADH | cytosol | 1.2.1.25 | - | -
3 hydroxyisobutyrate dehydrogenase | 3-hydroxy-2-methylpropanoate + NAD+ → 2-methyl-3-oxopropanoate + H+ + NADH | cytosol | 1.1.1.31 | A15O_RS00030 or A15O_RS07880 | -
(2R,3S)-3-methylmalate:NAD+ oxidoreductase | D-erythro-3-Methylmalate + NAD+ → 2-Oxobutanoate + CO2 + NADH | cytosol | - | 1181753.3.782.peg | -
(S)-2-Aceto-2-hydroxybutanoate pyruvate-lyase (carboxylating) | 2-Oxobutanoate + Hydroxy ethyl Thiamin diphosphate ⇌ (S)-2-Aceto-2-hydroxybutanoate + Thiamine diphosphate | cytosol | 2.2.1.6 | 1181753.3.3874_7.peg or 1181753.3.4667_7.peg or 1181753.3.4668_6.peg or 1181753.3.4752_6.peg or 1181753.3.4753_7.peg or 1181753.3.786_6.peg or 1181753.3.787_7.peg | -
(S)-2-Aceto-2-hydroxybutanoate isomerase | (S)-2-Aceto-2-hydroxybutanoate ⇌ (R)-3-Hydroxy-3-methyl-2-oxopentanoate | cytosol | 1.1.1.86, 5.4.99.3 | (A15O_RS00490 or WP_001296589.1) or (A15O_RS00490 or WP_001296589.1) | -
(R)-2,3-Dihydroxy-3-methylpentanoate:NADP+ oxidoreductase | (R)-2,3-Dihydroxy-3-methylpentanoate + NADP+ ⇌ (R)-3-Hydroxy-3-methyl-2-oxopentanoate + H+ + NADPH | cytosol | 1.1.1.86 | (WP_001296589.1 or A15O_RS00490) or (A15O_RS00490 or WP_001296589.1) | -
ketol-acid reductoisomerase (2-Acetolactate) | (S)-2-Aceto-2-hydroxybutanoate + H+ + NADPH ⇌ (R)-2,3-Dihydroxy-3-methylpentanoate + NADP+ | cytosol | 1.1.1.86 | 1181753.3.4758.peg | -
Dihydroxy-acid dehydratase (2,3-dihydroxy-3-methylpentanoate) | (R)-2,3-Dihydroxy-3-methylpentanoate → 3-methyl-2-oxopentanoate + H2O | cytosol | 4.2.1.9 | 1181753.3.4755.peg | -
pyruvatethiamin diphosphate acetaldehydetransferase | H+ + Pyruvate + Thiamine diphosphate → CO2 + Hydroxy ethyl Thiamin diphosphate | cytosol | 2.2.1.6 | ((A15O_RS0124405 or A15O_RS19430 or A15O_RS00945 or A15O_RS0124410 or A15O_RS00515 or WP_001350359.1) and (A15O_RS19435 or A15O_RS00520 or A15O_RS00940)) or A15O_RS19245 or (WP_000168476.1 or WP_000751618.1 or WP_001315617.1) | -
2-Acetolactate pyruvate-lyase (carboxylating) | (S)-2-Acetolactate + Thiamine diphosphate ⇌ Hydroxy ethyl Thiamin diphosphate + Pyruvate | cytosol | 2.2.1.6 | 1181753.3.3874_7.peg or 1181753.3.4667_7.peg or 1181753.3.4668_6.peg or 1181753.3.4752_6.peg or 1181753.3.4753_7.peg or 1181753.3.786_6.peg or 1181753.3.787_7.peg | -
acetolactate synthase | H+ + 2 Pyruvate → (S)-2-Acetolactate + CO2 | cytosol | 2.2.1.6 | WP_000751618.1 or WP_000168476.1 or WP_001315617.1 | -
(S)-2-Acetolactate isomerase | (S)-2-Acetolactate ⇌ 2-Oxo-3-hydroxyisovalerate | cytosol | 5.4.99.3, 1.1.1.86 | 1181753.3.4758.peg | -
ketol-acid reductoisomerase (2,3-dihydroxy-3-methylbutanoate) | (R)-2,3-Dihydroxy-3-methylbutanoate + NADP+ ⇌ 2-Oxo-3-hydroxyisovalerate + H+ + NADPH | cytosol | 1.1.1.86 | 1181753.3.4758.peg | -
ketol-acid reductoisomerase (2,3-dihydroxy-3-methylbutanoate) | (R)-2,3-Dihydroxy-3-methylbutanoate + NADP+ ⇌ (S)-2-Acetolactate + H+ + NADPH | cytosol | 1.1.1.86 | 1181753.3.4758.peg | -
Lipoamide synthase | S-Acetyldihydrolipoamide + Thiamine diphosphate → Hydroxy ethyl Thiamin diphosphate + lipoamide | cytosol | 1.2.4.1 | A15O_RS19245 | -
3-isopropylmalate dehydrogenase (EC 1.1.1.85) | 3-Carboxy-2-hydroxy-4-methylpentanoate + NAD+ ⇌ 3-Carboxy-4-methyl-2-oxopentanoate + H+ + NADH | cytosol | 1.1.1.85 | 1181753.3.782.peg | -
2-Oxo-4-methyl-3-carboxypentanoate decarboxylation | 3-Carboxy-4-methyl-2-oxopentanoate + H+ → 4-methyl-2-oxopentanoate + CO2 | cytosol | 1.1.1.85 | - | -
3-isopropylmalate dehydratase | 3-Carboxy-2-hydroxy-4-methylpentanoate ⇌ 2-Isopropylmaleate + H2O | cytosol | 4.2.1.33 | 1181753.3.780_16.peg or 1181753.3.781_15.peg | -
2-isopropylmalate hydratase | 2-Isopropylmaleate + H2O ⇌ 3-Carboxy-3-hydroxy-4-methylpentanoate | cytosol | 4.2.1.33 | 1181753.3.780_16.peg or 1181753.3.781_15.peg | -
2-Methylacetyl-CoA thiolase | 2-methylacetoacetyl-CoA(4-) + CoA → Acetyl-CoA + Propanoyl-CoA | cytosol | 2.3.1.16 | A15O_RS00035 or A15O_RS07875 or WP_000438714.1 or WP_000531977.1 or A15O_RS08440 | -
(2R,3S)-2-methylmalyl-CoA hydro-lyase (2-methylfumaryl-CoA-forming) | L-erythro-3-Methylmalyl-CoA ⇌ H2O + H+ + Mesaconyl-CoA | cytosol | - | A15O_RS07880 or A15O_RS00030 or WP_000999668.1 | -
methylmalonate-semialdehyde dehydrogenase (propanol) | CoA + NAD+ + Propanal → H+ + NADH + Propanoyl-CoA | cytosol | 1.2.1.27 | A15O_RS09520 | -